One subsystem of Streptococcus_pyogenes_M1_GAS_SEED_model (yw595/SEED), a genome-scale metabolic model of Streptococcus pyogenes M1 GAS: 5 reactions and 6 genes.
The model file names no subsystems; reactions are grouped by the subsystem or pathway that their identifiers have in BiGG, VMH, KEGG or MetaCyc, so a group may be only a fragment of its pathway.

1. L-Asparagine amidohydrolase, EC 3.5.1.38
   H2O + L-Asparagine -> NH3 + L-Aspartate  (cytosol)
   Genes: peg.1373

2. L-Aspartate:ammonia ligase (AMP-forming), EC 6.3.1.1, 6.3.5.4
   ATP + NH3 + L-Aspartate -> PPi + AMP + L-Asparagine  (cytosol)
   Genes: peg.1189

3. L-Aspartate:2-oxoglutarate aminotransferase, EC 2.6.1.1
   2-Oxoglutarate + L-Aspartate <-> L-Glutamate + Oxaloacetate  (cytosol)
   Genes: (peg.1370) or (peg.469)

4. L-Glutamate:ammonia ligase (ADP-forming), EC 6.3.1.2
   ATP + NH3 + L-Glutamate -> ADP + Phosphate + L-Glutamine + H+  (cytosol)
   Genes: peg.1447

5. L-Glutamate racemase, EC 5.1.1.3
   L-Glutamate <-> D-Glutamate  (cytosol)
   Genes: peg.262

Subsystem: Glutamine, Glutamate, Aspartate and Asparagine Biosynthesis